One subsystem of Lactobacillus rhamnosus strain Lrh47 (Tjmoutinho/Lactobacillus), a genome-scale metabolic model of Lacticaseibacillus rhamnosus: 4 reactions and 3 genes.
The model file names no subsystems; reactions are grouped by the subsystem or pathway that their identifiers have in BiGG, VMH, KEGG or MetaCyc, so a group may be only a fragment of its pathway.

- H2O + NADP + 5-(2'-Formylethyl)-4,6-dihydroxypicolinate <-> NADPH + 2 H+ + 5-(2'-Carboxyethyl)-4,6-dihydroxypicolinate in the cytosol. rxn03366 (EC 1.2.1.-), encoded by 47715_._280_._peg_._635.
- H2O + NAD + 5-(2'-Formylethyl)-4,6-dihydroxypicolinate <-> NADH + 2 H+ + 5-(2'-Carboxyethyl)-4,6-dihydroxypicolinate in the cytosol. rxn03365 (EC 1.2.1.-), encoded by 47715_._280_._peg_._635.
- NAD + CoA + H+ + 2-Oxoadipate <-> NADH + CO2 + Glutaryl-CoA in the cytosol. 2-oxoadipate dehydrogenase complex (EC 1.2.4.2, 1.8.1.4, 2.3.1.61), encoded by 47715_._280_._peg_._2536.
- H2O + Indole-3-acetamide -> NH3 + Indoleacetate in the cytosol. Indole-3-acetamide amidohydrolase (EC 3.5.1.4), encoded by 47715_._280_._peg_._498.

Genes: 47715_._280_._peg_._635, 47715_._280_._peg_._2536, 47715_._280_._peg_._498

Subsystem: Tryptophan metabolism